Pyruvate metabolism in Streptococcus sp. A12
Subsystem of 1759399.3 (emmamglass/Bacterial_Pathogens_GENRE_Database), a genome-scale metabolic model of Streptococcus sp. A12. It holds 8 reactions and 17 genes.
The model file names no subsystems; reactions are grouped by the subsystem or pathway that their identifiers have in BiGG, VMH, KEGG or MetaCyc, so a group may be only a fragment of its pathway.
Identifiers like stra:ATM98_01360 are KEGG genes, often of other species, which seem to stand in for this genome's matching genes.

reaction | equation | compartment | EC | gene rule | PMID
rxn01667_c: NTP:pyruvate O2-phosphotransferase | NTP + Pyruvate ⇌ NDP + Phosphoenolpyruvate + H+ | cytosol | 2.7.1.40 | stra:ATM98_01360 | -
rxn32421_c: Phosphoenolpyruvate Carboxylase | H2O + CO2 + Phosphoenolpyruvate ⇌ Phosphate + Oxaloacetate + H+ | cytosol | 4.1.1.31 | stra:ATM98_03950 | -
rxn33079_c: Glyoxalase Ii | (R)-S-Lactoylglutathione + H2O ⇌ D-Lactate + GSH + H+ | cytosol | 3.1.2.6 | stra:ATM98_03880 or erm:EYR00_07515 or clac:EG342_01190 or mbj:KQ51_01115 or cbn:CbC4_1067 or phx:KGNDJEFE_00345 | -
rxn38132_c: (R)-S-Lactoylglutathione methylglyoxal-lyase (isomerizing) | (R)-S-Lactoylglutathione ⇌ 2-Oxopropanal + GSH | cytosol | 4.4.1.5 | sig:N596_01440 or pcv:BCS7_06330 or mdi:METDI5288 or bbe:BBR47_42870 | -
rxn34258_c: Pyruvate Formate Lyase | CoA + Pyruvate ⇌ Acetyl-CoA + Formate | cytosol | 2.3.1.54 | sig:N596_08720 or stra:ATM98_05850 | -
rxn33266_c: ATP:pyruvate, water phosphotransferase | H2O + ATP + Pyruvate → Phosphate + AMP + Phosphoenolpyruvate + 3 H+ | cytosol | 2.7.9.2 | dly:Dehly_0790 | -
rxn00152_c: Pyruvate:oxygen 2-oxidoreductase (phosphorylating) | O2 + Phosphate + Pyruvate + H+ → Acetylphosphate + CO2 + H2O2 | cytosol | 1.2.3.3 | stra:ATM98_05265 | -
rxn34196_c: Acylphosphatase | H2O + Acetylphosphate → Phosphate + Acetate + H+ | cytosol | 3.6.1.7 | stra:ATM98_04690 | -

Genes: stra:ATM98_01360, stra:ATM98_03950, stra:ATM98_03880, erm:EYR00_07515, clac:EG342_01190, mbj:KQ51_01115, cbn:CbC4_1067, phx:KGNDJEFE_00345, sig:N596_01440, pcv:BCS7_06330, mdi:METDI5288, bbe:BBR47_42870, sig:N596_08720, stra:ATM98_05850, dly:Dehly_0790, stra:ATM98_04690, stra:ATM98_05265